One subsystem of AGORA2 Klebsiella pneumoniae UHKPC09, a genome-scale metabolic model of Klebsiella pneumoniae UHKPC09, version 2.01: 19 reactions and 48 genes.
Reactions are grouped by the subsystem they have in other AGORA2 strains.

1. 2-Hydroxy-3-oxoadipate glyoxylate-lyase (carboxylating)
   2-Hydroxy-3-oxoadipate + CO2 <-> 2-Oxoglutarate + glyoxylate + H+  (cytoplasm)
   Genes: HK31_RS04230

2. Glyoxylate Oxidase
   glyoxylate + H2O + NAD+ -> 2 H+ + NADH + oxalate(2-)  (cytoplasm)
   Genes: WP_004151779.1 or WP_004151810.1 or HK31_RS01875 or WP_004151035.1 or WP_004150814.1 or WP_004152003.1 or WP_004151568.1 or WP_002901243.1 or WP_002915818.1 or HK31_RS19900 or HK31_RS20180

3. Glyoxylate synthase, reversible, EC 2.3.3.9
   CoA + H+ + L-malate <-> Acetyl-CoA + glyoxylate + H2O  (cytoplasm)
   Genes: 1284810.3.367_44.peg

4. Glycolate dehydrogenase (NAD), EC 1.1.1.26
   glyoxylate + H+ + NADH -> glycolate + NAD+  (cytoplasm)
   Genes: WP_002901726.1 and unknown gene

5. Glycolate Dehydrogenase (NADP), EC 1.1.1.79
   glyoxylate + H+ + NADPH -> glycolate + NADP+  (cytoplasm)
   Genes: unknown gene and WP_002901726.1

6. N,N-Dimethylformamide amidohydrolase
   DMF|N,N-Dimethylmethanamide|N,N-Dimethylformamide + H2O <-> Dimethylamine + Formate  (cytoplasm)
   Genes: HK31_RS07700

7. Formate Dehydrogenase, EC 1.2.1.2
   Formate + NAD+ -> CO2 + NADH  (cytoplasm)
   Genes: HK31_RS06555 or HK31_RS06540 or HK31_RS06545 or HK31_RS06550 or HK31_RS23660 or HK31_RS10140 or HK31_RS10135 or HK31_RS10125 or HK31_RS10130 or HK31_RS10145

8. formamidase, EC 3.5.1.49
   Formamide + H2O -> Formate + Ammonium  (cytoplasm)

9. Glycolaldehyde Dehydrogenase, EC 1.2.1.21
   glycolaldehyde + H2O + NAD+ -> glycolate + 2 H+ + NADH  (cytoplasm)
   Genes: HK31_RS12830

10. Glycoaldehyde:CO2 ligase, EC 4.1.1.40
   CO2 + glycolaldehyde -> H+ + 3-hydroxypyruvate  (cytoplasm)
   Genes: HK31_RS02115 or HK31_RS00160 or WP_002916291.1 or WP_004143067.1 or HK31_RS10370 or WP_002882947.1 or HK31_RS08000

11. hydroxypyruvate isomerase, EC 5.3.1.22
   3-hydroxypyruvate <-> 2-Hydroxy-3-oxopropanoate  (cytoplasm)
   Genes: HK31_RS07610

12. tartronate semialdehyde reductase irreversible
   2-Hydroxy-3-oxopropanoate + H+ + NADH -> D-glycerate + NAD+  (cytoplasm)
   Genes: HK31_RS14525 or WP_002917952.1 or HK31_RS14525 or WP_002917952.1

13. Glycerate Kinase, EC 2.7.1.165, 2.7.1.31
   ATP + D-glycerate -> D-Glycerate 2-phosphate + ADP + H+  (cytoplasm)
   Genes: WP_002907739.1 or HK31_RS17095 or HK31_RS14875

14. (R,R)-tartrate carboxy-lyase (D-glycerate-forming), EC 4.1.1.73
   H+ + L-tartrate <-> CO2 + D-glycerate  (cytoplasm)
   Genes: (HK31_RS10950 or HK31_RS18905) and (HK31_RS18905 or HK31_RS10950)

15. tartronate semialdehyde reductase, NADP, EC 1.1.1.60
   2-Hydroxy-3-oxopropanoate + H+ + NADPH <-> D-glycerate + NADP+  (cytoplasm)
   Genes: HK31_RS14525 or WP_002917952.1 or WP_002917952.1 or HK31_RS14525

16. lacaldehyde reductase (S-propane-1,2-diol forming), EC 1.1.1.77
   H+ + (S)-lactaldehyde + NADH <-> (S)-propane-1,2-diol + NAD+  (cytoplasm)
   Genes: WP_002882871.1 or WP_004151075.1 or HK31_RS02885 or HK31_RS02885 or WP_004151075.1 or WP_002882871.1

17. Phosphoglycolate Phosphatase, EC 3.1.3.18
   2-phosphonatoglycolate(3-) + H2O -> glycolate + phosphate  (cytoplasm)
   Genes: HK31_RS23015 or WP_002920257.1

18. tartrate dehydrogenase, EC 1.1.1.93
   NAD+ + L-tartrate <-> H+ + NADH + Oxaloglycolate  (cytoplasm)
   Genes: ((HK31_RS10950 or HK31_RS18905) and (HK31_RS18905 or HK31_RS10950)) or HK31_RS18905 or WP_002898577.1 or WP_002901724.1 or HK31_RS10950

19. meso-Tartaric acid:NAD+ oxidoreductase, EC 1.1.1.93
   NAD+ + meso-Tartrate <-> H+ + NADH + Oxaloglycolate  (cytoplasm)
   Genes: ((HK31_RS18905 or HK31_RS10950) and (HK31_RS10950 or HK31_RS18905)) or WP_002901724.1 or WP_002898577.1 or HK31_RS18905 or HK31_RS10950

Genes: HK31_RS04230, HK31_RS07700, HK31_RS06555, HK31_RS06540, HK31_RS06545, HK31_RS06550, HK31_RS23660, HK31_RS10140, HK31_RS10135, HK31_RS10125, HK31_RS10130, HK31_RS10145, HK31_RS12830, HK31_RS02115, HK31_RS00160, WP_002916291.1, WP_004143067.1, HK31_RS10370, WP_002882947.1, HK31_RS08000, WP_004151779.1, WP_004151810.1, HK31_RS01875, WP_004151035.1, WP_004150814.1, WP_004152003.1, WP_004151568.1, WP_002901243.1, WP_002915818.1, HK31_RS19900, HK31_RS20180, 1284810.3.367_44.peg, WP_002907739.1, HK31_RS17095, HK31_RS14875, WP_002901726.1, HK31_RS07610, WP_002882871.1, WP_004151075.1, HK31_RS02885, HK31_RS23015, WP_002920257.1, HK31_RS10950, HK31_RS18905, WP_002898577.1, WP_002901724.1, HK31_RS14525, WP_002917952.1

Subsystem: Glyoxylate and dicarboxylate metabolism